# Arabinogalactan biosynthesis - Mycobacterium - Corynebacterium glutamicum MB001
KEGG pathway cgm00572
Organism: Corynebacterium glutamicum MB001 (Prokaryotes > Bacteria > Actinomycetota > Corynebacterium)
Genes are placed on KEGG's reference pathway by orthology. The organism may not use every step.
Class: Metabolism > Glycan biosynthesis and metabolism

Just like lipoarabinomannan (map00571), arabinogalactan (AG) is a major heteropolysaccharide found on the mycobacterium cell wall. AG consists of a linear galactan chain of galactofuranosyl (Galf) residues covalently connected to peptidoglycan (PG), with branches of three similar arabinan chains comprising arabinofuranosyl (Araf) residues. The non-reducing ends of arabinans are often covalently attached to the long fatty acids of mycolic acids. Thus, the covalently linked network of PG and mycolylated AG, termed the mycolyl-arabinogalactan-peptidoglycan (mAGP) complex, forms an exceptionally robust cell wall and provides a permeability barrier to antibiotics.

Galactofuranan biosynthesis, decaprenyl phosphate + UDP-GlcNAc (+ dTDP-Rha/UDP-Galf) => GL-5 (module M00888, complete in this genome):
Step 1: Decaprenol phosphate + UDP-N-acetyl-D-glucosamine => GlcNAc-pyrophosphoryldecaprenol. UDP-N-acetyl-D-glucosamine + Decaprenol phosphate <=> UMP + GlcNAc-pyrophosphoryldecaprenol (R12075, EC 2.7.8.35). Catalysed by UDP-GlcNAc:undecaprenyl-phosphate/decaprenyl-phosphate GlcNAc-1-phosphate transferase: cgp_1359.
Step 2: GlcNAc-pyrophosphoryldecaprenol + dTDP-L-rhamnose => Rhamnosyl-N-acetyl-glucosaminyl-decaprenyl diphosphate. dTDP-L-rhamnose + GlcNAc-pyrophosphoryldecaprenol <=> dTDP + Rhamnosyl-N-acetyl-glucosaminyl-decaprenyl diphosphate (R12077, EC 2.4.1.289). Catalysed by N-acetylglucosaminyl-diphospho-decaprenol L-rhamnosyltransferase: wbbL (cgp_0848).
Step 3: Rhamnosyl-N-acetyl-glucosaminyl-decaprenyl diphosphate + UDP-alpha-D-galactofuranose => Glycolipid 3. UDP-alpha-D-galactofuranose + Rhamnosyl-N-acetyl-glucosaminyl-decaprenyl diphosphate <=> UDP + Glycolipid 3 (R12078, EC 2.4.1.287). Catalysed by rhamnopyranosyl-N-acetylglucosaminyl-diphospho-decaprenol beta-1,3/1,4-galactofuranosyltransferase: cgp_0246.
Step 4: Glycolipid 3 => Glycolipid 4. UDP-alpha-D-galactofuranose + Glycolipid 3 <=> UDP + Glycolipid 4 (R12079, EC 2.4.1.287). Catalysed by rhamnopyranosyl-N-acetylglucosaminyl-diphospho-decaprenol beta-1,3/1,4-galactofuranosyltransferase: cgp_0246.
Step 5: Glycolipid 4 => Glycolipid 5. UDP-alpha-D-galactofuranose + Glycolipid 4 <=> UDP + Glycolipid 5 (R12080, EC 2.4.1.288). Catalysed by galactofuranosylgalactofuranosylrhamnosyl-N-acetylglucosaminyl-diphospho-decaprenol beta-1,5/1,6-galactofuranosyltransferase: glfT (cgp_3191).

Further reactions:
AGP + Trehalose monomycolate => mAGP. Trehalose monomycolate + AGP <=> alpha,alpha-Trehalose + mAGP (R13278, EC 2.3.1.-). Catalysed by diacylglycerol O-acyltransferase / trehalose O-mycolyltransferase / mycolyltransferase Ag85: cmt2 (cgp_3186).

Other genes on the map:
cgp_0236: putative membrane protein [K13686; EC 2.4.2.46]
cgp_3187: putative membrane protein [K13687; EC 2.4.2.-]
cgp_2077: putative membrane protein [K16647; EC 2.4.2.47]
cgp_3161: putative membrane protein [K16648; EC 2.4.2.-]
cgp_0847: hypothetical protein [K27775]

Modules complete in this genome:
Galactofuranan biosynthesis, decaprenyl phosphate + UDP-GlcNAc (+ dTDP-Rha/UDP-Galf) => GL-5 (M00888)
